One subsystem of Pseudomonas_mandelii (AuReMe/HoloInteract), a genome-scale metabolic model of Pseudomonas mandelii: 7 reactions and 4 genes.

1. histidine ammonia-lyase
   L-histidine → ammonium + urocanate  (cytosol)
   Genes: (K3369_RS02780) or (K3369_RS02785)

2. urocanate hydratase
   urocanate + H2O → 4-imidazolone-5-propanoate  (cytosol)
   Genes: K3369_RS02755

3. imidazolonepropionase
   4-imidazolone-5-propanoate + H2O → N-formimino-L-glutamate  (cytosol)
   Genes: K3369_RS02790

4. rxn11596
   4-imidazolone-5-propanoate + H2O → formyl-L-isoglutamine  (cytosol)

5. RXN-7592
   formyl-L-isoglutamine + H2O → L-isoglutamine + formate  (cytosol)

6. rxn11487
   H2O + a reduced two electron carrier + 4-imidazolone-5-propanoate + dioxygen → 4-oxoglutaramate + ammonium + formate + an oxidized electron carrier  (cytosol)

7. rxn00201
   4-oxoglutaramate + H2O → 2-oxoglutarate + ammonium  (cytosol)

Subsystem: L-histidine degradation VI